One subsystem of EMBL GEMs Peptostreptococcus stomatis DSM 17678, a genome-scale metabolic model of Peptostreptococcus stomatis DSM 17678: 8 reactions and 6 genes.
The model file names no subsystems; reactions are grouped by the subsystem or pathway that their identifiers have in BiGG, VMH, KEGG or MetaCyc, so a group may be only a fragment of its pathway.

1. Argininosuccinate synthase, EC 6.3.4.5
   L-Aspartate + ATP + L-Citrulline -> AMP + N(omega)-(L-Arginino)succinate + H+ + Diphosphate  (cytosol)
   Genes: WP_040565959.1

2. Argininosuccinate lyase, EC 4.3.2.1
   N(omega)-(L-Arginino)succinate <-> L-Arginine + Fumarate  (cytosol)
   Genes: argH [WP_007791251_1]

3. Arginine decarboxylase, EC 4.1.1.19
   L-Arginine + H+ -> Agmatine + CO2  (cytosol)
   Genes: HMPREF0634_RS03825 [WP_007789182_1]

4. Carbamoyl-phosphate synthase (glutamine-hydrolysing), EC 6.3.5.5
   2 ATP + L-Glutamine + H2O + Bicarbonate -> 2 ADP + Carbamoyl phosphate + L-Glutamate + 2 H+ + Phosphate  (cytosol)
   Genes: carA [WP_007787925_1] and carB [WP_007787928_1]

5. Ornithine Decarboxylase, EC 4.1.1.17
   H+ + Ornithine -> CO2 + Putrescine  (cytosol)
   Genes: HMPREF0634_RS03825 [WP_007789182_1]

6. Ornithine transaminase, EC 2.6.1.13
   2-Oxoglutarate + Ornithine -> L-Glutamate + L-Glutamate 5-semialdehyde  (cytosol)

7. L-glutamate 5-semialdehyde dehydratase (spontaneous)
   L-Glutamate 5-semialdehyde -> 1-Pyrroline-5-carboxylate + H+ + H2O  (cytosol)
   Genes: none (spontaneous)

8. Pyrroline-5-carboxylate reductase, EC 1.5.1.2
   1-Pyrroline-5-carboxylate + 2 H+ + NADPH -> NADP+ + L-Proline  (cytosol)
   Genes: proC [WP_007788365_1]

Genes: HMPREF0634_RS03825, argH, WP_040565959.1, carA, carB, proC

Subsystem: Arginine and proline metabolism